Arachidonic acid metabolism in Edwardsiella tarda (strain FL6-60)
Subsystem of Path2Models BMID000000142053, a genome-scale metabolic model of Edwardsiella tarda (strain FL6-60). It holds 1 reaction and 1 gene.
The model assigns no subsystems; reactions are grouped by the KEGG pathway of their KEGG reaction, so a group may be only a fragment of its pathway. Arrows are two-way because the pipeline did not curate directions.

reaction | equation | compartment | EC | gene rule | PMID
MNXR48431_i: Phosphatidylcholine 2-acylhydrolase | arachidonate + 1-acylglycerophosphocholine <-> a 1,2-diacyl-sn-glycero-3-phosphocholine + H2O | intracellular | 3.1.1.4 | ETAF_0102 | -